BiGGr 562_28744, a genome-scale metabolic model of Escherichia coli (genome 562.28744): subsystems with one or two reactions
The model file names no subsystems; reactions are grouped by the subsystem or pathway that their identifiers have in BiGG, VMH, KEGG or MetaCyc, so a group may be only a fragment of its pathway.

- TRNA (Glu) + ATP(4-) + L-glutamate(1-) → L-Glutamyl-tRNA(Glu) + adenosine 5'-monophosphate(2-) + diphosphate(3-) in the cytosol. Glutamyl-tRNA synthetase, encoded by BEBKPJDD_01279.
Subsystem: tRNA Charging

- NADP(3-) + pyridoxine → hydron + NADPH(4-) + pyridoxal in the cytosol. Pyridoxine:NADP+4-oxidoreductase (EC 1.1.1.65), encoded by BEBKPJDD_02618.
Subsystem: Vitamin B6 metabolism

- 1' Phosphoethanolamin lipidIVa [periplasm] → Periplasmic lipid A binding protein [periplasm] + 1' Phosphoethanolamin lipidIVa [extracellular space]. Phosphoethanolamine lipid IVa transport via vector periplasm to extracellular, encoded by BEBKPJDD_02612.
Subsystem: Lipopolysaccharide Biosynthesis Recycling